Path2Models BMID000000140987: Biosynthesis of unsaturated fatty acids
Organism: Staphylococcus aureus subsp. aureus VC40
6 reactions and 6 genes.
The model assigns no subsystems; reactions are grouped by the KEGG pathway of their KEGG reaction, so a group may be only a fragment of its pathway. Arrows are two-way because the pipeline did not curate directions.

reaction | equation | compartment | EC | gene rule | PMID
MNXR1839_i: R07765 | H(+) + NADH(2-) + (2E)-Octadecenoyl-[acp] ⇌ Octadecanoyl-[acyl-carrier protein] + NAD(+) | intracellular | 1.3.1.93 | SAVC_04220 | -
MNXR148_i: R07764 | H2O + (2E)-Octadecenoyl-[acp] ⇌ 3-Hydroxyoctadecanoyl-[acp] | intracellular | 4.2.1.134 | SAVC_09370 | -
MNXR192_i: R07763 | H(+) + 3-Oxostearoyl-[acp] + NADPH ⇌ 3-Hydroxyoctadecanoyl-[acp] + NADP(+) | intracellular | 1.1.1.100 | SAVC_05320 or SAVC_05565 | -
MNXR60504_i: R07759 | H(+) + 3-oxooctadecanoyl-CoA(4-) + NADPH ⇌ 3-hydroxyoctadecanoyl-CoA(4-) + NADP(+) | intracellular | 1.1.1.-, 1.1.1.211, 1.1.1.330 | SAVC_05320 or SAVC_05565 | -
MNXR36453_i: R07762 | CO(2) + 3-Oxostearoyl-[acp] + holo-[acyl-carrier protein] ⇌ carboxyacetyl-[acyl-carrier protein] + palmitoyl-[acyl-carrier protein] | intracellular | 2.3.1.179, 2.3.1.199, 2.3.1.41 | SAVC_04090 | -
MNXR1988_i: Palmitoyl-CoA hydrolase | H2O + palmitoyl-CoA ⇌ H(+) + palmitate + CoA | intracellular | 3.1.2.2, 3.1.2.22 | SAVC_00910 | -

Genes: SAVC_04220, SAVC_09370, SAVC_04090, SAVC_05320, SAVC_05565, SAVC_00910